209053.3 (emmamglass/ProbioticsAndWomensHealth): Glutathione metabolism
Organism: Capnocytophaga sp. ChDC OS43
7 reactions and 10 genes.
The model file names no subsystems; reactions are grouped by the subsystem or pathway that their identifiers have in BiGG, VMH, KEGG or MetaCyc, so a group may be only a fragment of its pathway.
Identifiers like roo:G5S37_31785 are KEGG genes, often of other species, which seem to stand in for this genome's matching genes.

1. (5-Glutamyl)-peptide:amino-acid 5-glutamyltransferase (rxn11997_c), EC 2.3.2.2
   R-S-Glutathione + H2O ⇌ R-S-Cysteinylglycine + L-Glutamate  (cytosol)
   Genes: roo:G5S37_31785 or capn:CBG49_12955

2. Glutathione Gamma-Glutamylaminopeptidase (rxn33431_c), EC 2.3.2.2, 3.4.19.13
   H2O + GSH ⇌ L-Glutamate + Cys-Gly  (cytosol)
   Genes: roo:G5S37_31785 or capn:CBG49_12955

3. L-cysteinylglycine dipeptidase (rxn32991_c), EC 3.4.11.1, 3.4.11.2, 3.4.11.23
   Cys-Gly + H2O ⇌ L-Cysteine + Glycine  (cytosol)
   Genes: capn:CBG49_07015 or asx:CDL62_03600 or capn:CBG49_09545 or lvn:BWR22_06950 or nii:Nit79A3_1360 or tid:Thein_1728

4. Cytosol Aminopeptidase (rxn31689_c), EC 3.4.11.1, 3.4.11.2, 3.4.11.23
   R-S-Cysteinylglycine + H2O ⇌ Glycine + R-S-Alanine  (cytosol)
   Genes: capn:CBG49_07015 or asx:CDL62_03600 or capn:CBG49_09545 or lvn:BWR22_06950 or nii:Nit79A3_1360 or tid:Thein_1728

5. Glutathione:L-Amino-Acid 5-Glutamyltransferase (rxn05952_c), EC 2.3.2.2
   L-Amino acid + GSH ⇌ (5-L-Glutamyl)-L-amino acid + Cys-Gly  (cytosol)
   Genes: roo:G5S37_31785 or capn:CBG49_12955

6. GLUTATHIONE PEROXIDASE 6 (rxn33349_c), EC 1.11.1.9
   H2O2 + 2 GSH → 2 H2O + Oxidized glutathione  (cytosol)
   Genes: capn:CBG49_06635

7. Isocitrate Dehydrogenase (Nadp+) (rxn33806_c), EC 1.1.1.42
   NADP + Isocitrate → NADPH + CO2 + 2-Oxoglutarate  (cytosol)
   Genes: capn:CBG49_00435

Genes: capn:CBG49_07015, asx:CDL62_03600, capn:CBG49_09545, lvn:BWR22_06950, nii:Nit79A3_1360, tid:Thein_1728, roo:G5S37_31785, capn:CBG49_12955, capn:CBG49_06635, capn:CBG49_00435